Transport, ABC system in an organism or community that the file does not name
Subsystem of SRR9220541.asm1 (Gibbons-Lab/2021_microbiome_course_data), a genome-scale metabolic model of an organism or community that the file does not name. It holds 23 reactions and 28 genes.
The model file names no subsystems; reactions are grouped by the subsystem or pathway that their identifiers have in BiGG, VMH, KEGG or MetaCyc, so a group may be only a fragment of its pathway.

reaction | equation | compartment | EC | gene rule | PMID
GABA transport via ABC system  periplasm | 4-Aminobutanoate [periplasm] + ATP [cytosol] + H2O [cytosol] => 4-Aminobutanoate [cytosol] + ADP [cytosol] + H+ [cytosol] + Phosphate [cytosol] | several | - | k141_261_22 and k141_266_20 and k141_2_32 | -
L Alaninylglutamate  LalaLglu  transport via ABC system  periplasm | L-alanine-L-glutamate [periplasm] + ATP [cytosol] + H2O [cytosol] => L-alanine-L-glutamate [cytosol] + ADP [cytosol] + H+ [cytosol] + Phosphate [cytosol] | several | - | k141_247_10 and k141_247_12 and k141_247_7 and k141_247_8 and k141_247_9 | -
L Alaninylhistidine  Ala His  transport via ABC system  periplasm | L alaninylhistidine [periplasm] + ATP [cytosol] + H2O [cytosol] => ADP [cytosol] + L alaninylhistidine [cytosol] + H+ [cytosol] + Phosphate [cytosol] | several | - | k141_247_10 and k141_247_12 and k141_247_7 and k141_247_8 and k141_247_9 | -
L Alaninylleucine  Ala Leu  transport via ABC system  periplasm | L alaninylleucine [periplasm] + ATP [cytosol] + H2O [cytosol] => ADP [cytosol] + L alaninylleucine [cytosol] + H+ [cytosol] + Phosphate [cytosol] | several | - | k141_247_10 and k141_247_12 and k141_247_7 and k141_247_8 and k141_247_9 | -
L Alaninylthreonine  Ala thr  transport via ABC system  periplasm | L alaninylthreonine [periplasm] + ATP [cytosol] + H2O [cytosol] => ADP [cytosol] + L alaninylthreonine [cytosol] + H+ [cytosol] + Phosphate [cytosol] | several | - | k141_247_10 and k141_247_12 and k141_247_7 and k141_247_8 and k141_247_9 | -
L Alaninyltryptophan  Ala Trp  transport via ABC system  periplasm | L alaninyltryptophan [periplasm] + ATP [cytosol] + H2O [cytosol] => ADP [cytosol] + L alaninyltryptophan [cytosol] + H+ [cytosol] + Phosphate [cytosol] | several | - | k141_247_10 and k141_247_12 and k141_247_7 and k141_247_8 and k141_247_9 | -
Carnosine transport via ABC system  periplasm | ATP [cytosol] + L-Carnosine [periplasm] + H2O [cytosol] => ADP [cytosol] + L-Carnosine [cytosol] + H+ [cytosol] + Phosphate [cytosol] | several | - | k141_247_10 and k141_247_12 and k141_247_7 and k141_247_8 and k141_247_9 | -
D Ornithine transport via ABC system  periplasm | ATP [cytosol] + H2O [cytosol] + D-Ornithine [periplasm] => ADP [cytosol] + H+ [cytosol] + D-Ornithine [cytosol] + Phosphate [cytosol] | several | - | k141_138_121 and k141_138_122 and k141_261_15 and k141_261_17 | -
D valine transport via ABC system  periplasm | ATP [cytosol] + H2O [cytosol] + D Valine [periplasm] => ADP [cytosol] + H+ [cytosol] + Phosphate [cytosol] + D Valine [cytosol] | several | - | k141_185_113 and k141_185_114 and k141_185_115 and k141_185_116 and k141_185_119 | -
L Glycinylglutamine  Gly Gln  transport via ABC system  periplasm | ATP [cytosol] + L glycinylglutamine [periplasm] + H2O [cytosol] => ADP [cytosol] + L glycinylglutamine [cytosol] + H+ [cytosol] + Phosphate [cytosol] | several | - | k141_247_10 and k141_247_12 and k141_247_7 and k141_247_8 and k141_247_9 | -
L Glycinylglutamate  Gly Glu  transport via ABC system  periplasm | ATP [cytosol] + L glycinylglutamate [periplasm] + H2O [cytosol] => ADP [cytosol] + L glycinylglutamate [cytosol] + H+ [cytosol] + Phosphate [cytosol] | several | - | k141_247_10 and k141_247_12 and k141_247_7 and k141_247_8 and k141_247_9 | -
L Glycinilglycine  Gly Gly  transport via ABC system  periplasm | ATP [cytosol] + Glycylglycine [periplasm] + H2O [cytosol] => ADP [cytosol] + Glycylglycine [cytosol] + H+ [cytosol] + Phosphate [cytosol] | several | - | k141_247_10 and k141_247_12 and k141_247_7 and k141_247_8 and k141_247_9 | -
L Glycinylmethionine  Gly Met  transport via ABC system  periplasm | ATP [cytosol] + L Glycinylmethionine [periplasm] + H2O [cytosol] => ADP [cytosol] + L Glycinylmethionine [cytosol] + H+ [cytosol] + Phosphate [cytosol] | several | - | k141_247_10 and k141_247_12 and k141_247_7 and k141_247_8 and k141_247_9 | -
L Glycinilphenylalanin  Gly Phe  transport via ABC system  periplasm | ATP [cytosol] + Glycylphenylalanine [periplasm] + H2O [cytosol] => ADP [cytosol] + Glycylphenylalanine [cytosol] + H+ [cytosol] + Phosphate [cytosol] | several | - | k141_247_10 and k141_247_12 and k141_247_7 and k141_247_8 and k141_247_9 | -
L Glycinylserine  Gly Ser  transport via ABC system  periplasm | ATP [cytosol] + L glycinylserine [periplasm] + H2O [cytosol] => ADP [cytosol] + L glycinylserine [cytosol] + H+ [cytosol] + Phosphate [cytosol] | several | - | k141_247_10 and k141_247_12 and k141_247_7 and k141_247_8 and k141_247_9 | -
L Histidinylglycine  His Gly  transport via ABC system  periplasm | ATP [cytosol] + H2O [cytosol] + L histidinylglycine [periplasm] => ADP [cytosol] + H+ [cytosol] + L histidinylglycine [cytosol] + Phosphate [cytosol] | several | - | k141_247_10 and k141_247_12 and k141_247_7 and k141_247_8 and k141_247_9 | -
L Histidinylhistidine  His His  transport via ABC system  periplasm | ATP [cytosol] + H2O [cytosol] + L histidinylhistidine [periplasm] => ADP [cytosol] + H+ [cytosol] + L histidinylhistidine [cytosol] + Phosphate [cytosol] | several | - | k141_247_10 and k141_247_12 and k141_247_7 and k141_247_8 and k141_247_9 | -
L leucylleucine  leuleu  transport via ABC system  periplasm | ATP [cytosol] + H2O [cytosol] + Leucylleucine [periplasm] => ADP [cytosol] + H+ [cytosol] + Leucylleucine [cytosol] + Phosphate [cytosol] | several | - | k141_247_10 and k141_247_12 and k141_247_7 and k141_247_8 and k141_247_9 | -
Phenylacetaldehyde transport via ABC system  periplasm | ATP [cytosol] + H2O [cytosol] + Phenylacetaldehyde [periplasm] => ADP [cytosol] + H+ [cytosol] + Phenylacetaldehyde [cytosol] + Phosphate [cytosol] | several | - | k141_18_6 | -
Phenyl ethylamine transport via ABC system  periplasm | ATP [cytosol] + H2O [cytosol] + Phenethylamine [periplasm] => ADP [cytosol] + H+ [cytosol] + Phenethylamine [cytosol] + Phosphate [cytosol] | several | - | k141_18_6 | -
Siroheme transport via ABC system  periplasm to cytosol | ATP [cytosol] + H2O [cytosol] + Siroheme [periplasm] => ADP [cytosol] + H+ [cytosol] + Phosphate [cytosol] + Siroheme [cytosol] | several | - | k141_172_10 and k141_172_11 and k141_172_6 and k141_309_3 | -
Urea transport via ABC system (periplasm) | ATP [cytosol] + H2O [cytosol] + Urea [periplasm] => ADP [cytosol] + H+ [cytosol] + Phosphate [cytosol] + Urea [cytosol] | several | - | k141_185_113 and k141_185_114 and k141_185_116 | -
Pentanesulfonate transport via ABC system  periplasm | ATP [cytosol] + H2O [cytosol] + Pentanesulfonate [periplasm] => ADP [cytosol] + H+ [cytosol] + Pentanesulfonate [cytosol] + Phosphate [cytosol] | several | - | (k141_18_25 and k141_18_26 and k141_18_28) or (k141_256_20 and k141_256_21 and k141_256_22) | -

Genes: k141_261_22, k141_266_20, k141_2_32, k141_247_10, k141_247_12, k141_247_7, k141_247_8, k141_247_9, k141_138_121, k141_138_122, k141_261_15, k141_261_17, k141_185_113, k141_185_114, k141_185_115, k141_185_116, k141_185_119, k141_18_6, k141_172_10, k141_172_11, k141_172_6, k141_309_3, k141_18_25, k141_18_26, k141_18_28, k141_256_20, k141_256_21, k141_256_22